Pentose and Glucuronate Interconversions in Klebsiella pneumoniae strain KP5649
Subsystem of iYL1228 strain model KP5649, a genome-scale metabolic model of Klebsiella pneumoniae strain KP5649. It holds 6 reactions and 6 genes.

1. Mannonate oxidoreductase, EC 1.1.1.57
   D-Mannonate + NAD+ <=> D-Fructuronate + H+ + NADH  (cytosol)
   Genes: ydfI [KPN_01587]

2. Ribitol transport in via proton symporter
   H+ [extracellular space] + Ribitol [extracellular space] => H+ [cytosol] + Ribitol [cytosol]
   Genes: KPN_02548

3. Ribitol dehydrogenase, EC 1.1.1.56
   NAD+ + Ribitol <=> H+ + NADH + D-Ribulose  (cytosol)
   Genes: KPN_02546

4. D-ribulokinase (D-ribulose), EC 2.7.1.16, 2.7.1.47
   ATP C10H12N5O13P3 + D-Ribulose => ADP C10H12N5O10P2 + H+ + D-Ribulose 5-phosphate  (cytosol)
   Genes: KPN_02547

5. D-arabinitol transport in via proton symporter
   D-Arabitol [extracellular space] + H+ [extracellular space] => D-Arabitol [cytosol] + H+ [cytosol]
   Genes: KPN_02541

6. D-arabitol dehydrogenase, EC 1.1.1.11
   D-Arabitol + NAD+ <=> H+ + NADH + D-Xylulose  (cytosol)
   Genes: KPN_02543